Transport in an organism or community that the file does not name (part 1 of 2)
Subsystem of Escherichia_27 (cgj-tang/MAMBO_MCMC_run), a genome-scale metabolic model of an organism or community that the file does not name. It holds 210 reactions and 300 genes.
The model file names no subsystems; reactions are grouped by the subsystem or pathway that their identifiers have in BiGG, VMH, KEGG or MetaCyc, so a group may be only a fragment of its pathway.

1. L-asparate transport via proton symport (3 H)
   L-Aspartate [extracellular_0] + 3 H+ [extracellular_0] <=> L-Aspartate [cytosol_0] + 3 H+ [cytosol_0]
   Genes: unknown gene and (kb|g.3210.peg.1239)

2. Aspartate-H+ symport
   L-Aspartate [extracellular_0] + H+ [extracellular_0] <=> L-Aspartate [cytosol_0] + H+ [cytosol_0]
   Genes: unknown gene and (kb|g.3210.peg.1284)

3. glucarate transport in via proton symport, EC 2.A.3.1.-
   H+ [extracellular_0] + D-Glucarate [extracellular_0] <=> H+ [cytosol_0] + D-Glucarate [cytosol_0]
   Genes: (kb|g.3210.peg.2229) or (kb|g.3210.peg.3163)

4. Dipeptide transport via ABC system (met-ala), EC 3.A.1.5.-
   H2O [cytosol_0] + ATP [cytosol_0] + met-L-ala-L [extracellular_0] => ADP [cytosol_0] + Phosphate [cytosol_0] + H+ [cytosol_0] + met-L-ala-L [cytosol_0]
   Genes: ((kb|g.3210.peg.376) or (kb|g.3210.peg.740) or (kb|g.3210.peg.3663)) or (kb|g.3210.peg.111) or ((kb|g.3210.peg.3006) or (kb|g.3210.peg.1170) or (kb|g.3210.peg.426)) or (kb|g.3210.peg.263) or ((kb|g.3210.peg.198) or (kb|g.3210.peg.1848))

5. L-Valine-ABC transport, EC 3.6.3.22
   H2O [cytosol_0] + ATP [cytosol_0] + L-Valine [extracellular_0] => ADP [cytosol_0] + Phosphate [cytosol_0] + H+ [cytosol_0] + L-Valine [cytosol_0]
   Genes: (kb|g.3210.peg.2370) or (kb|g.3210.peg.2435) or (kb|g.3210.peg.2135) or (kb|g.3210.peg.2932) or (kb|g.3210.peg.2679)

6. L-valine transport in via proton symport
   H+ [extracellular_0] + L-Valine [extracellular_0] <=> H+ [cytosol_0] + L-Valine [cytosol_0]
   Genes: kb|g.3210.peg.1850

7. Dipeptide transport via ABC system (ala-leu), EC 3.6.3.23, 3.A.1.5.-
   H2O [cytosol_0] + ATP [cytosol_0] + Ala-Leu [extracellular_0] => ADP [cytosol_0] + Phosphate [cytosol_0] + H+ [cytosol_0] + Ala-Leu [cytosol_0]
   Genes: ((kb|g.3210.peg.376) or (kb|g.3210.peg.740) or (kb|g.3210.peg.3663)) or (kb|g.3210.peg.111) or ((kb|g.3210.peg.3006) or (kb|g.3210.peg.1170) or (kb|g.3210.peg.426)) or (kb|g.3210.peg.263) or ((kb|g.3210.peg.198) or (kb|g.3210.peg.1848))

8. Deoxyribose transport via ABC system, EC 3.6.3.17
   H2O [cytosol_0] + ATP [cytosol_0] + Thyminose [extracellular_0] => ADP [cytosol_0] + Phosphate [cytosol_0] + H+ [cytosol_0] + Thyminose [cytosol_0]
   Genes: (kb|g.3210.peg.3950) and ((kb|g.3210.peg.3367) or (kb|g.3210.peg.2751)) and ((kb|g.3210.peg.2566) or (kb|g.3210.peg.3765)) and (kb|g.3210.peg.3310)

9. Gly-Cys ABC transporters, EC 3.A.1.5.-
   H2O [cytosol_0] + ATP [cytosol_0] + Gly-Cys [extracellular_0] => ADP [cytosol_0] + Phosphate [cytosol_0] + Gly-Cys [cytosol_0]
   Genes: ((kb|g.3210.peg.376) or (kb|g.3210.peg.740) or (kb|g.3210.peg.3663)) or (kb|g.3210.peg.111) or ((kb|g.3210.peg.3006) or (kb|g.3210.peg.1170) or (kb|g.3210.peg.426)) or (kb|g.3210.peg.263) or ((kb|g.3210.peg.198) or (kb|g.3210.peg.1848))

10. NAD(P) transhydrogenase, EC 1.6.1.1
   NADH [cytosol_0] + NADP [cytosol_0] + 2 H+ [extracellular_0] <=> NAD [cytosol_0] + NADPH [cytosol_0] + 2 H+ [cytosol_0]
   Genes: ((kb|g.3210.peg.2941) and (kb|g.3210.peg.2179)) or (kb|g.3210.peg.763)

11. L-methionine R-oxide transport via ABC system
   H2O [cytosol_0] + ATP [cytosol_0] + L-methionine R-oxide [extracellular_0] => ADP [cytosol_0] + Phosphate [cytosol_0] + H+ [cytosol_0] + L-methionine R-oxide [cytosol_0]
   Genes: ((kb|g.3210.peg.3724) or (kb|g.3210.peg.3507)) and (kb|g.3210.peg.3241) and unknown gene

12. choline transport via proton symport
   H+ [extracellular_0] + Choline [extracellular_0] <=> H+ [cytosol_0] + Choline [cytosol_0]
   Genes: (kb|g.3210.peg.1553) or (kb|g.3210.peg.57)

13. GLUt4i
   L-Glutamate [extracellular_0] + Na+ [extracellular_0] <=> L-Glutamate [cytosol_0] + Na+ [cytosol_0]
   Genes: kb|g.3210.peg.2432

14. GLUt2
   L-Glutamate [extracellular_0] + H+ [extracellular_0] <=> L-Glutamate [cytosol_0] + H+ [cytosol_0]
   Genes: kb|g.3210.peg.1284

15. 4-aminobutyrate/glutamate antiport
   L-Glutamate [extracellular_0] + GABA [cytosol_0] <=> L-Glutamate [cytosol_0] + GABA [extracellular_0]
   Genes: kb|g.3210.peg.325

16. 4-aminobutyrate transport in via proton symport
   H+ [extracellular_0] + GABA [extracellular_0] <=> H+ [cytosol_0] + GABA [cytosol_0]
   Genes: kb|g.3210.peg.1816

17. Lysine/Cadaverine antiporter
   L-Lysine [extracellular_0] + H+ [extracellular_0] + Cadaverine [cytosol_0] <=> L-Lysine [cytosol_0] + H+ [cytosol_0] + Cadaverine [extracellular_0]
   Genes: kb|g.3210.peg.345

18. L-lysine reversible transport via proton symport
   L-Lysine [extracellular_0] + H+ [extracellular_0] <=> L-Lysine [cytosol_0] + H+ [cytosol_0]
   Genes: kb|g.3210.peg.1808

19. L-rhamnose transport via proton symport
   H+ [extracellular_0] + L-Rhamnose [extracellular_0] <=> H+ [cytosol_0] + L-Rhamnose [cytosol_0]
   Genes: kb|g.3210.peg.3395

20. Vitamin ABC transport
   H2O [cytosol_0] + ATP [cytosol_0] + Vitamin B12 [extracellular_0] => ADP [cytosol_0] + Phosphate [cytosol_0] + H+ [cytosol_0] + Vitamin B12 [cytosol_0]
   Genes: (kb|g.3210.peg.2630) and (kb|g.3210.peg.2690) and (kb|g.3210.peg.3261)

21. INSt2r
   H+ [extracellular_0] + Inosine [extracellular_0] <=> H+ [cytosol_0] + Inosine [cytosol_0]
   Genes: (kb|g.3210.peg.4148) or (kb|g.3210.peg.1285)

22. methanesulfonate transport via ABC system
   H2O [cytosol_0] + ATP [cytosol_0] + methanesulfonate [extracellular_0] => ADP [cytosol_0] + Phosphate [cytosol_0] + H+ [cytosol_0] + methanesulfonate [cytosol_0]
   Genes: (kb|g.3210.peg.187) and (kb|g.3210.peg.12) and (kb|g.3210.peg.591)

23. Orthophosphate-ABC transport, EC 3.6.3.27, 3.A.1.7.-, 7.3.2.1
   H2O [cytosol_0] + ATP [cytosol_0] + Phosphate [extracellular_0] <=> ADP [cytosol_0] + 2 Phosphate [cytosol_0] + H+ [cytosol_0]
   Genes: (kb|g.3210.peg.3187) and (kb|g.3210.peg.3957) and (kb|g.3210.peg.3552) and ((kb|g.3210.peg.3871) or (kb|g.3210.peg.2604))

24. betaine (glycine betaine) transport in/out via proton symport, EC 2.A.1.6.-
   H+ [extracellular_0] + BET [extracellular_0] <=> H+ [cytosol_0] + BET [cytosol_0]
   Genes: kb|g.3210.peg.1553

25. Gly-Try ABC transporters, EC 3.A.1.5.-
   H2O [cytosol_0] + ATP [cytosol_0] + Gly-Tyr [extracellular_0] => ADP [cytosol_0] + Phosphate [cytosol_0] + Gly-Tyr [cytosol_0]
   Genes: ((kb|g.3210.peg.376) or (kb|g.3210.peg.740) or (kb|g.3210.peg.3663)) or (kb|g.3210.peg.111) or ((kb|g.3210.peg.3006) or (kb|g.3210.peg.1170) or (kb|g.3210.peg.426)) or (kb|g.3210.peg.263) or ((kb|g.3210.peg.198) or (kb|g.3210.peg.1848))

26. Sulfate-ABC transport, EC 3.6.3.25
   H2O [cytosol_0] + ATP [cytosol_0] + Sulfate [extracellular_0] => ADP [cytosol_0] + Phosphate [cytosol_0] + Sulfate [cytosol_0] + H+ [cytosol_0]
   Genes: ((kb|g.3210.peg.4107) and (kb|g.3210.peg.4349) and (kb|g.3210.peg.4092) and (kb|g.3210.peg.4223)) or (kb|g.3210.peg.4176)

27. sulfate transport in via proton symport, EC 2.A.53.-.-
   Sulfate [extracellular_0] + H+ [extracellular_0] <=> Sulfate [cytosol_0] + H+ [cytosol_0]
   Genes: unknown gene

28. NADH dehydrogenase (ubiquinone-8 & 3.5 protons), EC 1.6.5.3
   NADH [cytosol_0] + 4.5 H+ [cytosol_0] + Ubiquinone-8 [cytosol_0] <=> NAD [cytosol_0] + 3.5 H+ [extracellular_0] + Ubiquinol-8 [cytosol_0]
   Genes: (kb|g.3210.peg.2196) and (kb|g.3210.peg.2072) and (kb|g.3210.peg.2253) and (kb|g.3210.peg.2241) and (kb|g.3210.peg.2476) and (kb|g.3210.peg.2155) and (kb|g.3210.peg.2793) and (kb|g.3210.peg.2313) and (kb|g.3210.peg.2876) and (kb|g.3210.peg.2249) and unknown gene and (kb|g.3210.peg.2064) and (kb|g.3210.peg.2786) and (kb|g.3210.peg.2064)

29. fumarate transport in/out via proton symport, EC 2.A.56.-.-
   H+ [extracellular_0] + Fumarate [extracellular_0] <=> H+ [cytosol_0] + Fumarate [cytosol_0]
   Genes: (kb|g.3210.peg.2701) or (kb|g.3210.peg.3454)

30. Spermidine-ABC transport, EC 3.6.3.31
   H2O [cytosol_0] + ATP [cytosol_0] + Spermidine [extracellular_0] => ADP [cytosol_0] + Phosphate [cytosol_0] + H+ [cytosol_0] + Spermidine [cytosol_0]
   Genes: (kb|g.3210.peg.26) and ((kb|g.3210.peg.4369) or (kb|g.3210.peg.312)) and (kb|g.3210.peg.897) and ((kb|g.3210.peg.5) or (kb|g.3210.peg.4258)) and ((kb|g.3210.peg.4227) or (kb|g.3210.peg.18)) and ((kb|g.3210.peg.4216) or (kb|g.3210.peg.747)) and (kb|g.3210.peg.11)

31. Galactitol transport via PEP:Pyr PTS
   Phosphoenolpyruvate [cytosol_0] + Dulcose [extracellular_0] <=> Pyruvate [cytosol_0] + Galactitol 1-phosphate [cytosol_0]
   Genes: (kb|g.3210.peg.2243) and (kb|g.3210.peg.4132) and ((kb|g.3210.peg.4353) or (kb|g.3210.peg.307) or (kb|g.3210.peg.4288)) and (kb|g.3210.peg.2567) and (kb|g.3210.peg.2966)

32. Glucose-phosphotransferase (PTS) system
   D-Glucose [extracellular_0] + Phosphoenolpyruvate [cytosol_0] <=> Pyruvate [cytosol_0] + D-glucose-6-phosphate [cytosol_0]
   Genes: ((kb|g.3210.peg.4127) and (kb|g.3210.peg.4132) and (kb|g.3210.peg.4127) and ((kb|g.3210.peg.4353) or (kb|g.3210.peg.307) or (kb|g.3210.peg.4288)) and (kb|g.3210.peg.4012)) or (((kb|g.3210.peg.3003) or (kb|g.3210.peg.2995)) and ((kb|g.3210.peg.3003) or (kb|g.3210.peg.2995))) or ((kb|g.3210.peg.4127) and (kb|g.3210.peg.4127) and (kb|g.3210.peg.4012))

33. D-fructose transport via PEP:Pyr PTS
   Phosphoenolpyruvate [cytosol_0] + D-Fructose [extracellular_0] <=> Pyruvate [cytosol_0] + D-fructose-1-phosphate [cytosol_0]
   Genes: (kb|g.3210.peg.4132) and ((kb|g.3210.peg.4353) or (kb|g.3210.peg.307) or (kb|g.3210.peg.4288)) and ((kb|g.3210.peg.1746) or (kb|g.3210.peg.3464) or (kb|g.3210.peg.30)) and ((kb|g.3210.peg.1746) or (kb|g.3210.peg.3464)) and ((kb|g.3210.peg.1940) or (kb|g.3210.peg.3027))

34. salicin transport via PEP:Pyr PTS
   Phosphoenolpyruvate [cytosol_0] + Salicin [extracellular_0] <=> Pyruvate [cytosol_0] + Salicin-6P [cytosol_0]
   Genes: (kb|g.3210.peg.4132) and (kb|g.3210.peg.3750) and ((kb|g.3210.peg.4353) or (kb|g.3210.peg.307) or (kb|g.3210.peg.4288)) and (kb|g.3210.peg.3750) and (kb|g.3210.peg.3750)

35. mannitol transport via PEP:Pyr PTS
   Phosphoenolpyruvate [cytosol_0] + D-Mannitol [extracellular_0] <=> Pyruvate [cytosol_0] + D-mannitol-1-phosphate [cytosol_0]
   Genes: (kb|g.3210.peg.4132) and (kb|g.3210.peg.1795) and ((kb|g.3210.peg.4353) or (kb|g.3210.peg.307) or (kb|g.3210.peg.4288)) and (kb|g.3210.peg.1795) and (kb|g.3210.peg.1795)

36. D-sorbitol transport via PEP:Pyr PTS
   Phosphoenolpyruvate [cytosol_0] + Sorbitol [extracellular_0] <=> Pyruvate [cytosol_0] + Sorbitol 6-phosphate [cytosol_0]
   Genes: (kb|g.3210.peg.4132) and ((kb|g.3210.peg.4353) or (kb|g.3210.peg.307) or (kb|g.3210.peg.4288)) and (kb|g.3210.peg.1053) and (kb|g.3210.peg.1149) and (kb|g.3210.peg.1602)

37. D-glucosamine transport via PEP:Pyr PTS
   Phosphoenolpyruvate [cytosol_0] + GLUM [extracellular_0] <=> Pyruvate [cytosol_0] + D-Glucosamine phosphate [cytosol_0]
   Genes: (kb|g.3210.peg.4132) and ((kb|g.3210.peg.4353) or (kb|g.3210.peg.307) or (kb|g.3210.peg.4288))

38. N-Acetyl-D-glucosamine transport via PEP:Pyr PTS
   Phosphoenolpyruvate [cytosol_0] + N-Acetyl-D-glucosamine [extracellular_0] <=> Pyruvate [cytosol_0] + N-Acetyl-D-glucosamine 6-phosphate [cytosol_0]
   Genes: (kb|g.3210.peg.2219) and (kb|g.3210.peg.4132) and ((kb|g.3210.peg.4353) or (kb|g.3210.peg.307) or (kb|g.3210.peg.4288)) and (kb|g.3210.peg.2219)

39. trehalose transport via PEP:Pyr PTS
   Phosphoenolpyruvate [cytosol_0] + TRHL [extracellular_0] <=> Pyruvate [cytosol_0] + Trehalose 6-phosphate [cytosol_0]
   Genes: (kb|g.3210.peg.4132) and (kb|g.3210.peg.3176) and ((kb|g.3210.peg.4353) or (kb|g.3210.peg.307) or (kb|g.3210.peg.4288)) and (kb|g.3210.peg.3176)

40. D-mannose transport via PEP:Pyr PTS
   Phosphoenolpyruvate [cytosol_0] + D-Mannose [extracellular_0] <=> Pyruvate [cytosol_0] + D-mannose-6-phosphate [cytosol_0]
   Genes: (kb|g.3210.peg.1754) or ((kb|g.3210.peg.4132) and (kb|g.3210.peg.1491) and ((kb|g.3210.peg.4353) or (kb|g.3210.peg.307) or (kb|g.3210.peg.4288)) and (kb|g.3210.peg.1413) and (kb|g.3210.peg.1491))

41. sucrose transport via PEP:Pyr PTS
   Phosphoenolpyruvate [cytosol_0] + Sucrose [extracellular_0] <=> Pyruvate [cytosol_0] + 6-Phosphosucrose [cytosol_0]
   Genes: (kb|g.3210.peg.4132) and ((kb|g.3210.peg.4353) or (kb|g.3210.peg.307) or (kb|g.3210.peg.4288)) and (kb|g.3210.peg.4287) and (kb|g.3210.peg.4287)

42. maltose transport via PEP:Pyr PTS
   Phosphoenolpyruvate [cytosol_0] + Maltose [extracellular_0] <=> Pyruvate [cytosol_0] + maltose-6-phosphate [cytosol_0]
   Genes: ((kb|g.3210.peg.3273) or (kb|g.3210.peg.1083)) or ((kb|g.3210.peg.4132) and ((kb|g.3210.peg.4353) or (kb|g.3210.peg.307) or (kb|g.3210.peg.4288)) and ((kb|g.3210.peg.3003) or (kb|g.3210.peg.2995)) and ((kb|g.3210.peg.3003) or (kb|g.3210.peg.2995)))

43. arbutin transport via PEP:Pyr PTS
   Phosphoenolpyruvate [cytosol_0] + Ursin [extracellular_0] <=> Pyruvate [cytosol_0] + Arbutin-6P [cytosol_0]
   Genes: (kb|g.3210.peg.4132) and (kb|g.3210.peg.3750) and ((kb|g.3210.peg.4353) or (kb|g.3210.peg.307) or (kb|g.3210.peg.4288)) and (kb|g.3210.peg.3750) and (kb|g.3210.peg.3750)

44. Mannose-6-phosphate transport via phosphate antiport
   2 Phosphate [cytosol_0] + D-mannose-6-phosphate [extracellular_0] <=> 2 Phosphate [extracellular_0] + D-mannose-6-phosphate [cytosol_0]
   Genes: kb|g.3210.peg.3276

45. Glucose-6-phosphate transport via phosphate antiport
   2 Phosphate [cytosol_0] + D-glucose-6-phosphate [extracellular_0] <=> 2 Phosphate [extracellular_0] + D-glucose-6-phosphate [cytosol_0]
   Genes: kb|g.3210.peg.3276

46. butanoate transport in via proton symport
   H+ [extracellular_0] + Butyrate [extracellular_0] <=> H+ [cytosol_0] + Butyrate [cytosol_0]
   Genes: kb|g.3210.peg.2626

47. sulfoacetate transport via ABC system
   H2O [cytosol_0] + ATP [cytosol_0] + Sulfoacetate [extracellular_0] => ADP [cytosol_0] + Phosphate [cytosol_0] + H+ [cytosol_0] + Sulfoacetate [cytosol_0]
   Genes: (kb|g.3210.peg.187) and (kb|g.3210.peg.12) and (kb|g.3210.peg.591)

48. Guanosine ion-coupled transport
   H+ [extracellular_0] + Guanosine [extracellular_0] <=> H+ [cytosol_0] + Guanosine [cytosol_0]
   Genes: kb|g.3210.peg.1285

49. EX_pro_L_e
   L-Proline [extracellular_0] <=> L-Proline [cytosol_0]
   Genes: kb|g.3210.peg.1596

50. Na+:proline symport
   L-Proline [extracellular_0] + Na+ [extracellular_0] <=> L-Proline [cytosol_0] + Na+ [cytosol_0]
   Genes: kb|g.3210.peg.361

51. L-proline transport in via proton symport
   H+ [extracellular_0] + L-Proline [extracellular_0] <=> H+ [cytosol_0] + L-Proline [cytosol_0]
   Genes: kb|g.3210.peg.1596

52. L-arabinose transport via proton symport
   H+ [extracellular_0] + L-Arabinose [extracellular_0] <=> H+ [cytosol_0] + L-Arabinose [cytosol_0]
   Genes: (kb|g.3210.peg.3340) or (kb|g.3210.peg.2005)

53. D-serine transport in/out via proton symport, EC 2.A.3.1.-
   H+ [extracellular_0] + D-Serine [extracellular_0] <=> H+ [cytosol_0] + D-Serine [cytosol_0]
   Genes: kb|g.3210.peg.3504

54. sn-Glycerol ABC transport, EC 3.6.3.20, 7.6.2.j
   H2O [cytosol_0] + ATP [cytosol_0] + Glycerol-3-phosphate [extracellular_0] => ADP [cytosol_0] + Phosphate [cytosol_0] + H+ [cytosol_0] + Glycerol-3-phosphate [cytosol_0]
   Genes: (kb|g.3210.peg.2206) or (kb|g.3210.peg.2858) or (kb|g.3210.peg.2185) or (kb|g.3210.peg.2111)

55. glycerol-3-phosphate transport in via proton symport
   H+ [extracellular_0] + Glycerol-3-phosphate [extracellular_0] <=> H+ [cytosol_0] + Glycerol-3-phosphate [cytosol_0]
   Genes: kb|g.3210.peg.2799

56. L-Histidine-ABC transport, EC 3.6.3.21
   H2O [cytosol_0] + ATP [cytosol_0] + L-Histidine [extracellular_0] => ADP [cytosol_0] + Phosphate [cytosol_0] + H+ [cytosol_0] + L-Histidine [cytosol_0]
   Genes: (kb|g.3210.peg.2263) or (kb|g.3210.peg.2281) or (kb|g.3210.peg.2565) or (kb|g.3210.peg.2801)

57. potassium transport out via proton antiport, EC 2.A.37.-.-
   H+ [extracellular_0] + K+ [cytosol_0] <=> H+ [cytosol_0] + K+ [extracellular_0]
   Genes: (kb|g.3210.peg.1226) or (kb|g.3210.peg.3758)

58. Dipeptide transport via ABC system (cgly), EC 3.6.3.23, 3.A.1.5.-
   H2O [cytosol_0] + ATP [cytosol_0] + Cys-Gly [extracellular_0] => ADP [cytosol_0] + Phosphate [cytosol_0] + H+ [cytosol_0] + Cys-Gly [cytosol_0]
   Genes: ((kb|g.3210.peg.376) or (kb|g.3210.peg.740) or (kb|g.3210.peg.3663)) or (kb|g.3210.peg.111) or ((kb|g.3210.peg.3006) or (kb|g.3210.peg.1170) or (kb|g.3210.peg.426)) or (kb|g.3210.peg.263) or ((kb|g.3210.peg.198) or (kb|g.3210.peg.1848))

59. Dipeptide transport via ABC system (ala-glu), EC 3.A.1.5.-
   H2O [cytosol_0] + ATP [cytosol_0] + ala-L-glu-L [extracellular_0] => ADP [cytosol_0] + Phosphate [cytosol_0] + H+ [cytosol_0] + ala-L-glu-L [cytosol_0]
   Genes: ((kb|g.3210.peg.376) or (kb|g.3210.peg.740) or (kb|g.3210.peg.3663)) or (kb|g.3210.peg.111) or ((kb|g.3210.peg.3006) or (kb|g.3210.peg.1170) or (kb|g.3210.peg.426)) or (kb|g.3210.peg.263) or ((kb|g.3210.peg.198) or (kb|g.3210.peg.1848))

60. L-Methionine ABC transport, EC 3.6.3.22
   H2O [cytosol_0] + ATP [cytosol_0] + L-Methionine [extracellular_0] => ADP [cytosol_0] + Phosphate [cytosol_0] + L-Methionine [cytosol_0] + H+ [cytosol_0]
   Genes: ((kb|g.3210.peg.3724) or (kb|g.3210.peg.3507)) and (kb|g.3210.peg.3241) and unknown gene

61. Xanthine ion-coupled transport, EC 2.A.40.-.-
   H+ [extracellular_0] + XAN [extracellular_0] <=> H+ [cytosol_0] + XAN [cytosol_0]
   Genes: kb|g.3210.peg.3037

62. Dipeptide transport via ABC system (gly-asp), EC 3.6.3.23
   H2O [cytosol_0] + ATP [cytosol_0] + gly-asp-L [extracellular_0] => ADP [cytosol_0] + Phosphate [cytosol_0] + H+ [cytosol_0] + gly-asp-L [cytosol_0]
   Genes: ((kb|g.3210.peg.376) or (kb|g.3210.peg.740) or (kb|g.3210.peg.3663)) or (kb|g.3210.peg.111) or ((kb|g.3210.peg.3006) or (kb|g.3210.peg.1170) or (kb|g.3210.peg.426)) or (kb|g.3210.peg.263) or ((kb|g.3210.peg.198) or (kb|g.3210.peg.1848))

63. Fucose 1-phosphate transport via phosphate antiport
   2 Phosphate [cytosol_0] + L-Fucose 1-phosphate [extracellular_0] <=> 2 Phosphate [extracellular_0] + L-Fucose 1-phosphate [cytosol_0]
   Genes: kb|g.3210.peg.3276

64. hexanesulfonate transport via ABC system
   H2O [cytosol_0] + ATP [cytosol_0] + hexanesulfonate [extracellular_0] => ADP [cytosol_0] + Phosphate [cytosol_0] + H+ [cytosol_0] + hexanesulfonate [cytosol_0]
   Genes: (kb|g.3210.peg.187) and (kb|g.3210.peg.12) and (kb|g.3210.peg.591)

65. Na+/malate symporter
   L-Malate [extracellular_0] + Na+ [extracellular_0] <=> L-Malate [cytosol_0] + Na+ [cytosol_0]
   Genes: kb|g.3210.peg.19

66. L-malate transport in via proton symport, EC 2.A.56.-.-
   H+ [extracellular_0] + L-Malate [extracellular_0] <=> H+ [cytosol_0] + L-Malate [cytosol_0]
   Genes: kb|g.3210.peg.19

67. deoxyinosine transport in via proton symport
   H+ [extracellular_0] + Deoxyinosine [extracellular_0] <=> H+ [cytosol_0] + Deoxyinosine [cytosol_0]
   Genes: (kb|g.3210.peg.4148) or (kb|g.3210.peg.1285)

68. cytochrome oxidase bo3 (ubiquinol-8: 2.5 protons)
   0.5 O2 [cytosol_0] + 2.5 H+ [cytosol_0] + Ubiquinol-8 [cytosol_0] => H2O [cytosol_0] + 2.5 H+ [extracellular_0] + Ubiquinone-8 [cytosol_0]
   Genes: (kb|g.3210.peg.1757) or (kb|g.3210.peg.1061) or (kb|g.3210.peg.1320) or (((kb|g.3210.peg.464) or (kb|g.3210.peg.1101) or (kb|g.3210.peg.338) or (kb|g.3210.peg.1574)) and ((kb|g.3210.peg.1789) or (kb|g.3210.peg.395))) or unknown genes and (kb|g.3210.peg.292)) or (unknown gene and (kb|g.3210.peg.195) and unknown genes and (kb|g.3210.peg.926)) or (kb|g.3210.peg.1521)

69. thymidine transport in via sodium symport
   Thymidine [extracellular_0] + Na+ [extracellular_0] <=> Thymidine [cytosol_0] + Na+ [cytosol_0]
   Genes: kb|g.3210.peg.1767

70. Thymidine ion-coupled transport
   H+ [extracellular_0] + Thymidine [extracellular_0] <=> H+ [cytosol_0] + Thymidine [cytosol_0]
   Genes: (kb|g.3210.peg.4148) or (kb|g.3210.peg.1285)

71. Thiosulfate-ABC transport, EC 3.6.3.25, 7.3.2.d
   H2O [cytosol_0] + ATP [cytosol_0] + H2S2O3 [extracellular_0] => ADP [cytosol_0] + Phosphate [cytosol_0] + H+ [cytosol_0] + H2S2O3 [cytosol_0]
   Genes: (kb|g.3210.peg.4092) or (kb|g.3210.peg.4349)

72. PHEt6, EC 2.A.3.1.-
   L-Phenylalanine [extracellular_0] + H+ [extracellular_0] <=> L-Phenylalanine [cytosol_0] + H+ [cytosol_0]
   Genes: (kb|g.3210.peg.2778) and (kb|g.3210.peg.3549)

73. glycine transport in/out via proton symport, EC 2.A.3.1.-
   Glycine [extracellular_0] + H+ [extracellular_0] <=> Glycine [cytosol_0] + H+ [cytosol_0]
   Genes: (kb|g.3210.peg.1553) or (kb|g.3210.peg.3504) or (kb|g.3210.peg.1259)

74. cytidine transport in via sodium symport
   Cytidine [extracellular_0] + Na+ [extracellular_0] <=> Cytidine [cytosol_0] + Na+ [cytosol_0]
   Genes: kb|g.3210.peg.1767

75. Cytidine ion-coupled transport
   H+ [extracellular_0] + Cytidine [extracellular_0] <=> H+ [cytosol_0] + Cytidine [cytosol_0]
   Genes: (kb|g.3210.peg.4148) or (kb|g.3210.peg.1285)

76. DADNt2
   H+ [extracellular_0] + Deoxyadenosine [extracellular_0] <=> H+ [cytosol_0] + Deoxyadenosine [cytosol_0]
   Genes: (kb|g.3210.peg.1285) and (kb|g.3210.peg.4148)

77. D-galactonate transport via proton symport, reversible
   H+ [extracellular_0] + D-Galactonate [extracellular_0] <=> H+ [cytosol_0] + D-Galactonate [cytosol_0]
   Genes: (kb|g.3210.peg.3607) or (kb|g.3210.peg.3099)

78. Dipeptide transport via ABC system (ala-his), EC 3.6.3.23, 3.A.1.5.-
   H2O [cytosol_0] + ATP [cytosol_0] + Ala-His [extracellular_0] => ADP [cytosol_0] + Phosphate [cytosol_0] + H+ [cytosol_0] + Ala-His [cytosol_0]
   Genes: ((kb|g.3210.peg.376) or (kb|g.3210.peg.740) or (kb|g.3210.peg.3663)) or (kb|g.3210.peg.111) or ((kb|g.3210.peg.3006) or (kb|g.3210.peg.1170) or (kb|g.3210.peg.426)) or (kb|g.3210.peg.263) or ((kb|g.3210.peg.198) or (kb|g.3210.peg.1848))

79. acetoacetate transport via proton symport
   H+ [extracellular_0] + Acetoacetate [extracellular_0] <=> H+ [cytosol_0] + Acetoacetate [cytosol_0]
   Genes: kb|g.3210.peg.2626

80. NMN permease
   Nicotinamide ribonucleotide [extracellular_0] <=> Nicotinamide ribonucleotide [cytosol_0]
   Genes: kb|g.3210.peg.207

81. Gly-Leu ABC transporters, EC 3.A.1.5.-
   H2O [cytosol_0] + ATP [cytosol_0] + Gly-Leu [extracellular_0] => ADP [cytosol_0] + Phosphate [cytosol_0] + Gly-Leu [cytosol_0]
   Genes: ((kb|g.3210.peg.376) or (kb|g.3210.peg.740) or (kb|g.3210.peg.3663)) or (kb|g.3210.peg.111) or ((kb|g.3210.peg.3006) or (kb|g.3210.peg.1170) or (kb|g.3210.peg.426)) or (kb|g.3210.peg.263) or ((kb|g.3210.peg.198) or (kb|g.3210.peg.1848))

82. L-Aspartate-ABC transport, EC 3.6.3.21
   H2O [cytosol_0] + ATP [cytosol_0] + L-Aspartate [extracellular_0] => ADP [cytosol_0] + Phosphate [cytosol_0] + L-Aspartate [cytosol_0] + H+ [cytosol_0]
   Genes: (kb|g.3210.peg.2547) and ((kb|g.3210.peg.2127) or (kb|g.3210.peg.167)) and ((kb|g.3210.peg.243) or (kb|g.3210.peg.2107)) and ((kb|g.3210.peg.2335) or (kb|g.3210.peg.282))

83. ethanolamine transport in/out via proton symport, EC 2.A.3.5.-
   H+ [extracellular_0] + Aminoethanol [extracellular_0] <=> H+ [cytosol_0] + Aminoethanol [cytosol_0]
   Genes: kb|g.3210.peg.4361

84. Dipeptide transport via ABC system (ala-asp), EC 3.6.3.23, 3.A.1.5.-
   H2O [cytosol_0] + ATP [cytosol_0] + ala-L-asp-L [extracellular_0] => ADP [cytosol_0] + Phosphate [cytosol_0] + H+ [cytosol_0] + ala-L-asp-L [cytosol_0]
   Genes: ((kb|g.3210.peg.376) or (kb|g.3210.peg.740) or (kb|g.3210.peg.3663)) or (kb|g.3210.peg.111) or ((kb|g.3210.peg.3006) or (kb|g.3210.peg.1170) or (kb|g.3210.peg.426)) or (kb|g.3210.peg.263) or ((kb|g.3210.peg.198) or (kb|g.3210.peg.1848))

85. Glucose dehydrogenase (ubiquinone-8 as acceptor)
   H2O [extracellular_0] + D-Glucose [extracellular_0] + Ubiquinone-8 [cytosol_0] => H+ [extracellular_0] + GLCN [extracellular_0] + Ubiquinol-8 [cytosol_0]
   Genes: (kb|g.3210.peg.3526) or (kb|g.3210.peg.495)

86. D-gluconate transport via proton symport
   H+ [extracellular_0] + GLCN [extracellular_0] <=> H+ [cytosol_0] + GLCN [cytosol_0]
   Genes: kb|g.3210.peg.2686

87. maltohexaose transport via ABC system
   H2O [cytosol_0] + ATP [cytosol_0] + Maltohexaose [extracellular_0] => ADP [cytosol_0] + Phosphate [cytosol_0] + H+ [cytosol_0] + Maltohexaose [cytosol_0]
   Genes: (kb|g.3210.peg.1587) or (kb|g.3210.peg.1461) or (kb|g.3210.peg.1378) or (kb|g.3210.peg.1161) or ((kb|g.3210.peg.3273) or (kb|g.3210.peg.1083))

88. L-Proline-ABC transport, EC 3.6.3.22
   H2O [cytosol_0] + ATP [cytosol_0] + L-Proline [extracellular_0] => ADP [cytosol_0] + Phosphate [cytosol_0] + H+ [cytosol_0] + L-Proline [cytosol_0]
   Genes: (kb|g.3210.peg.1591) or (kb|g.3210.peg.1733)

89. PIt6, EC 2.A.20.-.-
   Phosphate [cytosol_0] + H+ [cytosol_0] => Phosphate [extracellular_0] + H+ [extracellular_0]
   Genes: (kb|g.3210.peg.1567) or (kb|g.3210.peg.3236)

90. D-xylose transport in via proton symport
   H+ [extracellular_0] + Xylose [extracellular_0] <=> H+ [cytosol_0] + Xylose [cytosol_0]
   Genes: (unknown gene and (kb|g.3210.peg.1103)) or (kb|g.3210.peg.1409) or ((kb|g.3210.peg.3340) or (kb|g.3210.peg.2005))

91. Taurine-ABC transport, EC 3.6.3.36, 3.A.1.17.-
   H2O [cytosol_0] + ATP [cytosol_0] + Taurine [extracellular_0] => ADP [cytosol_0] + Phosphate [cytosol_0] + H+ [cytosol_0] + Taurine [cytosol_0]
   Genes: (kb|g.3210.peg.1092) or (kb|g.3210.peg.1126) or (kb|g.3210.peg.1474) or ((kb|g.3210.peg.187) and (kb|g.3210.peg.12) and (kb|g.3210.peg.591))

92. Putrescine transport in via proton symport
   H+ [extracellular_0] + Putrescine [extracellular_0] => H+ [cytosol_0] + Putrescine [cytosol_0]
   Genes: kb|g.3210.peg.3067

93. putrescine/ornithine antiporter
   Ornithine [cytosol_0] + Putrescine [extracellular_0] <=> Ornithine [extracellular_0] + Putrescine [cytosol_0]
   Genes: kb|g.3210.peg.3067

94. L-Ornithine-ABC transport, EC 3.6.3.21
   H2O [cytosol_0] + ATP [cytosol_0] + Ornithine [extracellular_0] => ADP [cytosol_0] + Phosphate [cytosol_0] + Ornithine [cytosol_0] + H+ [cytosol_0]
   Genes: kb|g.3210.peg.2743

95. arginine/ornithine antiporter
   L-Arginine [extracellular_0] + Ornithine [cytosol_0] <=> L-Arginine [cytosol_0] + Ornithine [extracellular_0]
   Genes: kb|g.3210.peg.2459

96. Dipeptide transport via ABC system (ala-gln), EC 3.6.3.23, 3.A.1.5.-
   H2O [cytosol_0] + ATP [cytosol_0] + Ala-Gln [extracellular_0] => ADP [cytosol_0] + Phosphate [cytosol_0] + H+ [cytosol_0] + Ala-Gln [cytosol_0]
   Genes: ((kb|g.3210.peg.376) or (kb|g.3210.peg.740) or (kb|g.3210.peg.3663)) or (kb|g.3210.peg.111) or ((kb|g.3210.peg.3006) or (kb|g.3210.peg.1170) or (kb|g.3210.peg.426)) or (kb|g.3210.peg.263) or ((kb|g.3210.peg.198) or (kb|g.3210.peg.1848))

97. L-Isoleucine-ABC transport, EC 3.6.3.22
   H2O [cytosol_0] + ATP [cytosol_0] + L-Isoleucine [extracellular_0] => ADP [cytosol_0] + Phosphate [cytosol_0] + H+ [cytosol_0] + L-Isoleucine [cytosol_0]
   Genes: (kb|g.3210.peg.2370) or (kb|g.3210.peg.2435) or (kb|g.3210.peg.2135) or (kb|g.3210.peg.2679) or (kb|g.3210.peg.2932)

98. Branched chain amino acid:H+ symporter (Isoleucine)
   H+ [extracellular_0] + L-Isoleucine [extracellular_0] <=> H+ [cytosol_0] + L-Isoleucine [cytosol_0]
   Genes: kb|g.3210.peg.1850

99. L-alanine transport in via proton symport
   L-Alanine [extracellular_0] + H+ [extracellular_0] <=> L-Alanine [cytosol_0] + H+ [cytosol_0]
   Genes: kb|g.3210.peg.1259

100. L-Lysine-ABC transport, EC 3.6.3.21
   H2O [cytosol_0] + ATP [cytosol_0] + L-Lysine [extracellular_0] => ADP [cytosol_0] + Phosphate [cytosol_0] + L-Lysine [cytosol_0] + H+ [cytosol_0]
   Genes: kb|g.3210.peg.2743

101. PIt8, EC 2.A.58.-.-
   Phosphate [extracellular_0] + 3 Na+ [extracellular_0] <=> Phosphate [cytosol_0] + 3 Na+ [cytosol_0]
   Genes: kb|g.3210.peg.1535

102. D-Glucose-ABC transport, EC 7.5.2.-
   H2O [cytosol_0] + ATP [cytosol_0] + D-Glucose [extracellular_0] => ADP [cytosol_0] + Phosphate [cytosol_0] + D-Glucose [cytosol_0] + H+ [cytosol_0]
   Genes: kb|g.3210.peg.1167